Glutathione metabolism in Leptospira interrogans serovar Bataviae
Subsystem of 312175.13 (emmamglass/PATHGENN), a genome-scale metabolic model of Leptospira interrogans serovar Bataviae. It holds 9 reactions and 11 genes.
The model file names no subsystems; reactions are grouped by the subsystem or pathway that their identifiers have in BiGG, VMH, KEGG or MetaCyc, so a group may be only a fragment of its pathway.
Gene identifiers with a prefix, such as lis:LIL_10968, appear to be sequence matches in KEGG and can belong to other species.

1. GLUTATHIONE PEROXIDASE 6 (rxn33349_c), EC 1.11.1.9
   H2O2 + 2 GSH -> 2 H2O + Oxidized glutathione  (cytosol)
   Genes: lis:LIL_10968 or lic:LIC_13442

2. Isocitrate Dehydrogenase (Nadp+) (rxn33806_c), EC 1.1.1.42
   NADP + Isocitrate -> NADPH + CO2 + 2-Oxoglutarate  (cytosol)
   Genes: lil:LA_4171 or lil:LA_4067

3. (5-Glutamyl)-peptide:amino-acid 5-glutamyltransferase (rxn11997_c), EC 2.3.2.2
   R-S-Glutathione + H2O <-> R-S-Cysteinylglycine + L-Glutamate  (cytosol)
   Genes: lic:LIC_11813

4. Glutathione Gamma-Glutamylaminopeptidase (rxn33431_c), EC 2.3.2.2, 3.4.19.13
   H2O + GSH <-> L-Glutamate + Cys-Gly  (cytosol)
   Genes: lic:LIC_11813

5. Gamma-Glutamylcysteine Synthetase (rxn27893_c), EC 6.3.2.2
   ATP + L-Glutamate + L-Cysteine -> gamma-Glutamylcysteine + ADP + Phosphate + H+  (cytosol)
   Genes: lic:LIC_11812 or hcv:FTV88_0636

6. L-cysteinylglycine dipeptidase (rxn32991_c), EC 3.4.11.1, 3.4.11.2, 3.4.11.23
   Cys-Gly + H2O <-> Glycine + L-Cysteine  (cytosol)
   Genes: lic:LIC_12591 or lil:LA_3441

7. Cytosol Aminopeptidase (rxn31689_c), EC 3.4.11.1, 3.4.11.2, 3.4.11.23
   R-S-Cysteinylglycine + H2O <-> R-S-Alanine + Glycine  (cytosol)
   Genes: lic:LIC_12591 or lil:LA_3441

8. Glutathione:L-Amino-Acid 5-Glutamyltransferase (rxn05952_c), EC 2.3.2.2
   L-Amino acid + GSH <-> (5-L-Glutamyl)-L-amino acid + Cys-Gly  (cytosol)
   Genes: lic:LIC_11813

9. S-adenosylmethioninamine:cadaverine 3-aminopropyltransferase (rxn12049_c), EC 2.5.1.16
   Cadaverine + S-Adenosylmethioninamine <-> Aminopropylcadaverine + H+ + 5-Methylthioadenosine  (cytosol)
   Genes: lis:LIL_10439 or lil:LB_311